# Metabolic pathways - Pseudoalteromonas spongiae (part 1 of 8)
KEGG pathway pspo01100
Organism: Pseudoalteromonas spongiae (Prokaryotes > Bacteria > other Gammaproteobacteria > Pseudoalteromonas)
Genes are placed on KEGG's reference pathway by orthology. The organism may not use every step.
Class: Pathway map

Fatty acid biosynthesis, elongation (module M00083, complete in this genome)
1) Acetyl-[acyl-carrier protein] + Malonyl-[acyl-carrier protein] <=> Acetoacetyl-[acp]. Acetyl-[acyl-carrier protein] + Malonyl-[acyl-carrier protein] <=> Acetoacetyl-[acp] + CO2 + Acyl-carrier protein (R04355, EC 2.3.1.179, 2.3.1.41). Catalysed by 3-oxoacyl-[acyl-carrier-protein] synthase I: fabB (PSPO_a2168), PSPO_a2493, fabB (PSPO_b0591); 3-oxoacyl-[acyl-carrier-protein] synthase II: fabF (PSPO_a1798), fabF (PSPO_b0595).
2) Acetoacetyl-[acp] <=> (3R)-3-Hydroxybutanoyl-[acyl-carrier protein]. (3R)-3-Hydroxybutanoyl-[acyl-carrier protein] + NADP+ <=> Acetoacetyl-[acp] + NADPH + H+ (R04533, EC 1.1.1.100). Catalysed by 3-oxoacyl-[acyl-carrier protein] reductase: fabG (PSPO_a1632), fabG (PSPO_a1800), fabG (PSPO_b0594).
3) (3R)-3-Hydroxybutanoyl-[acyl-carrier protein] <=> But-2-enoyl-[acyl-carrier protein]. (3R)-3-Hydroxybutanoyl-[acyl-carrier protein] <=> But-2-enoyl-[acyl-carrier protein] + H2O (R04428, EC 4.2.1.59). Catalysed by 3-hydroxyacyl-[acyl-carrier protein] dehydratase / trans-2-decenoyl-[acyl-carrier protein] isomerase: fabA (PSPO_a1635); 3-hydroxyacyl-[acyl-carrier-protein] dehydratase: fabZ (PSPO_a2112).
4) But-2-enoyl-[acyl-carrier protein] <=> Butyryl-[acp]. Butyryl-[acp] + NAD+ <=> But-2-enoyl-[acyl-carrier protein] + NADH + H+ (R04429, EC 1.3.1.9). Catalysed by enoyl-[acyl-carrier protein] reductase / trans-2-enoyl-CoA reductase (NAD+): fabV (PSPO_a2425); enoyl-[acyl-carrier protein] reductase II: npd (PSPO_b0614).
5) Butyryl-[acp] + Malonyl-[acyl-carrier protein] <=> 3-Oxohexanoyl-[acp]. Butyryl-[acp] + Malonyl-[acyl-carrier protein] <=> 3-Oxohexanoyl-[acp] + CO2 + Acyl-carrier protein (R04952, EC 2.3.1.179, 2.3.1.41). Catalysed by 3-oxoacyl-[acyl-carrier-protein] synthase I: fabB, PSPO_a2493; 3-oxoacyl-[acyl-carrier-protein] synthase II: fabF.
6) 3-Oxohexanoyl-[acp] <=> (3R)-3-Hydroxyhexanoyl-[acyl-carrier protein]. (3R)-3-Hydroxyhexanoyl-[acyl-carrier protein] + NADP+ <=> 3-Oxohexanoyl-[acp] + NADPH + H+ (R04953, EC 1.1.1.100). Catalysed by 3-oxoacyl-[acyl-carrier protein] reductase: fabG.
7) (3R)-3-Hydroxyhexanoyl-[acyl-carrier protein] <=> trans-Hex-2-enoyl-[acp]. (3R)-3-Hydroxyhexanoyl-[acyl-carrier protein] <=> trans-Hex-2-enoyl-[acp] + H2O (R04954, EC 4.2.1.59). Catalysed by 3-hydroxyacyl-[acyl-carrier protein] dehydratase / trans-2-decenoyl-[acyl-carrier protein] isomerase: fabA; 3-hydroxyacyl-[acyl-carrier-protein] dehydratase: fabZ.
8) trans-Hex-2-enoyl-[acp] <=> Hexanoyl-[acp]. Hexanoyl-[acp] + NAD+ <=> trans-Hex-2-enoyl-[acp] + NADH + H+ (R04955, EC 1.3.1.9). Catalysed by enoyl-[acyl-carrier protein] reductase / trans-2-enoyl-CoA reductase (NAD+): fabV; enoyl-[acyl-carrier protein] reductase II: npd.
9) Hexanoyl-[acp] + Malonyl-[acyl-carrier protein] <=> 3-Oxooctanoyl-[acp]. Hexanoyl-[acp] + Malonyl-[acyl-carrier protein] <=> 3-Oxooctanoyl-[acp] + CO2 + Acyl-carrier protein (R04957, EC 2.3.1.179, 2.3.1.41). Catalysed by 3-oxoacyl-[acyl-carrier-protein] synthase I: fabB, PSPO_a2493; 3-oxoacyl-[acyl-carrier-protein] synthase II: fabF.
10) 3-Oxooctanoyl-[acp] <=> (3R)-3-Hydroxyoctanoyl-[acyl-carrier protein]. (3R)-3-Hydroxyoctanoyl-[acyl-carrier protein] + NADP+ <=> 3-Oxooctanoyl-[acp] + NADPH + H+ (R04536, EC 1.1.1.100). Catalysed by 3-oxoacyl-[acyl-carrier protein] reductase: fabG.
11) (3R)-3-Hydroxyoctanoyl-[acyl-carrier protein] <=> trans-Oct-2-enoyl-[acp]. (3R)-3-Hydroxyoctanoyl-[acyl-carrier protein] <=> trans-Oct-2-enoyl-[acp] + H2O (R04537, EC 4.2.1.59). Catalysed by 3-hydroxyacyl-[acyl-carrier protein] dehydratase / trans-2-decenoyl-[acyl-carrier protein] isomerase: fabA; 3-hydroxyacyl-[acyl-carrier-protein] dehydratase: fabZ.
12) trans-Oct-2-enoyl-[acp] <=> Octanoyl-[acp]. Octanoyl-[acp] + NAD+ <=> trans-Oct-2-enoyl-[acp] + NADH + H+ (R04958, EC 1.3.1.9). Catalysed by enoyl-[acyl-carrier protein] reductase / trans-2-enoyl-CoA reductase (NAD+): fabV; enoyl-[acyl-carrier protein] reductase II: npd.
13) Octanoyl-[acp] + Malonyl-[acyl-carrier protein] <=> 3-Oxodecanoyl-[acp]. Octanoyl-[acp] + Malonyl-[acyl-carrier protein] <=> 3-Oxodecanoyl-[acp] + CO2 + Acyl-carrier protein (R04960, EC 2.3.1.179, 2.3.1.41). Catalysed by 3-oxoacyl-[acyl-carrier-protein] synthase I: fabB, PSPO_a2493; 3-oxoacyl-[acyl-carrier-protein] synthase II: fabF.
14) 3-Oxodecanoyl-[acp] <=> (3R)-3-Hydroxydecanoyl-[acyl-carrier protein]. (3R)-3-Hydroxydecanoyl-[acyl-carrier protein] + NADP+ <=> 3-Oxodecanoyl-[acp] + NADPH (R04534, EC 1.1.1.100). Catalysed by 3-oxoacyl-[acyl-carrier protein] reductase: fabG.
15) (3R)-3-Hydroxydecanoyl-[acyl-carrier protein] <=> trans-Dec-2-enoyl-[acp]. (3R)-3-Hydroxydecanoyl-[acyl-carrier protein] <=> trans-Dec-2-enoyl-[acp] + H2O (R04535, EC 4.2.1.59). Catalysed by 3-hydroxyacyl-[acyl-carrier protein] dehydratase / trans-2-decenoyl-[acyl-carrier protein] isomerase: fabA; 3-hydroxyacyl-[acyl-carrier-protein] dehydratase: fabZ.
16) trans-Dec-2-enoyl-[acp] <=> Decanoyl-[acp]. Decanoyl-[acp] + NAD+ <=> trans-Dec-2-enoyl-[acp] + NADH + H+ (R04961, EC 1.3.1.9). Catalysed by enoyl-[acyl-carrier protein] reductase / trans-2-enoyl-CoA reductase (NAD+): fabV; enoyl-[acyl-carrier protein] reductase II: npd.
17) Decanoyl-[acp] + Malonyl-[acyl-carrier protein] <=> 3-Oxododecanoyl-[acp]. Decanoyl-[acp] + Malonyl-[acyl-carrier protein] <=> 3-Oxododecanoyl-[acp] + CO2 + Acyl-carrier protein (R04963, EC 2.3.1.179, 2.3.1.41). Catalysed by 3-oxoacyl-[acyl-carrier-protein] synthase I: fabB, PSPO_a2493; 3-oxoacyl-[acyl-carrier-protein] synthase II: fabF.
18) 3-Oxododecanoyl-[acp] <=> (3R)-3-Hydroxydodecanoyl-[acyl-carrier protein]. (3R)-3-Hydroxydodecanoyl-[acyl-carrier protein] + NADP+ <=> 3-Oxododecanoyl-[acp] + NADPH + H+ (R04964, EC 1.1.1.100). Catalysed by 3-oxoacyl-[acyl-carrier protein] reductase: fabG.
19) (3R)-3-Hydroxydodecanoyl-[acyl-carrier protein] <=> trans-Dodec-2-enoyl-[acp]. (3R)-3-Hydroxydodecanoyl-[acyl-carrier protein] <=> trans-Dodec-2-enoyl-[acp] + H2O (R04965, EC 4.2.1.59). Catalysed by 3-hydroxyacyl-[acyl-carrier protein] dehydratase / trans-2-decenoyl-[acyl-carrier protein] isomerase: fabA; 3-hydroxyacyl-[acyl-carrier-protein] dehydratase: fabZ.
20) trans-Dodec-2-enoyl-[acp] <=> Dodecanoyl-[acyl-carrier protein]. Dodecanoyl-[acyl-carrier protein] + NAD+ <=> trans-Dodec-2-enoyl-[acp] + NADH + H+ (R04724, EC 1.3.1.9). Catalysed by enoyl-[acyl-carrier protein] reductase / trans-2-enoyl-CoA reductase (NAD+): fabV; enoyl-[acyl-carrier protein] reductase II: npd.
21) Dodecanoyl-[acyl-carrier protein] + Malonyl-[acyl-carrier protein] <=> 3-Oxotetradecanoyl-[acp]. Dodecanoyl-[acyl-carrier protein] + Malonyl-[acyl-carrier protein] <=> 3-Oxotetradecanoyl-[acp] + CO2 + Acyl-carrier protein (R04726, EC 2.3.1.179, 2.3.1.41). Catalysed by 3-oxoacyl-[acyl-carrier-protein] synthase I: fabB, PSPO_a2493; 3-oxoacyl-[acyl-carrier-protein] synthase II: fabF.
22) 3-Oxotetradecanoyl-[acp] <=> (3R)-3-Hydroxytetradecanoyl-[acyl-carrier protein]. (3R)-3-Hydroxytetradecanoyl-[acyl-carrier protein] + NADP+ <=> 3-Oxotetradecanoyl-[acp] + NADPH + H+ (R04566, EC 1.1.1.100). Catalysed by 3-oxoacyl-[acyl-carrier protein] reductase: fabG.
23) (3R)-3-Hydroxytetradecanoyl-[acyl-carrier protein] <=> trans-Tetradec-2-enoyl-[acp]. (3R)-3-Hydroxytetradecanoyl-[acyl-carrier protein] <=> trans-Tetradec-2-enoyl-[acp] + H2O (R04568, EC 4.2.1.59). Catalysed by 3-hydroxyacyl-[acyl-carrier protein] dehydratase / trans-2-decenoyl-[acyl-carrier protein] isomerase: fabA; 3-hydroxyacyl-[acyl-carrier-protein] dehydratase: fabZ.
24) trans-Tetradec-2-enoyl-[acp] <=> Tetradecanoyl-[acp]. Tetradecanoyl-[acp] + NAD+ <=> trans-Tetradec-2-enoyl-[acp] + NADH + H+ (R04966, EC 1.3.1.9). Catalysed by enoyl-[acyl-carrier protein] reductase / trans-2-enoyl-CoA reductase (NAD+): fabV; enoyl-[acyl-carrier protein] reductase II: npd.
25) Tetradecanoyl-[acp] + Malonyl-[acyl-carrier protein] <=> 3-Oxohexadecanoyl-[acp]. Tetradecanoyl-[acp] + Malonyl-[acyl-carrier protein] <=> 3-Oxohexadecanoyl-[acp] + CO2 + Acyl-carrier protein (R04968, EC 2.3.1.179, 2.3.1.41). Catalysed by 3-oxoacyl-[acyl-carrier-protein] synthase I: fabB, PSPO_a2493; 3-oxoacyl-[acyl-carrier-protein] synthase II: fabF.
26) 3-Oxohexadecanoyl-[acp] <=> (3R)-3-Hydroxypalmitoyl-[acyl-carrier protein]. (3R)-3-Hydroxypalmitoyl-[acyl-carrier protein] + NADP+ <=> 3-Oxohexadecanoyl-[acp] + NADPH + H+ (R04543, EC 1.1.1.100). Catalysed by 3-oxoacyl-[acyl-carrier protein] reductase: fabG.
27) (3R)-3-Hydroxypalmitoyl-[acyl-carrier protein] <=> trans-Hexadec-2-enoyl-[acp]. (3R)-3-Hydroxypalmitoyl-[acyl-carrier protein] <=> trans-Hexadec-2-enoyl-[acp] + H2O (R04544, EC 4.2.1.59). Catalysed by 3-hydroxyacyl-[acyl-carrier protein] dehydratase / trans-2-decenoyl-[acyl-carrier protein] isomerase: fabA; 3-hydroxyacyl-[acyl-carrier-protein] dehydratase: fabZ.
28) trans-Hexadec-2-enoyl-[acp] <=> Hexadecanoyl-[acp]. Hexadecanoyl-[acp] + NAD+ <=> trans-Hexadec-2-enoyl-[acp] + NADH + H+ (R04969, EC 1.3.1.9). Catalysed by enoyl-[acyl-carrier protein] reductase / trans-2-enoyl-CoA reductase (NAD+): fabV; enoyl-[acyl-carrier protein] reductase II: npd.

beta-Oxidation (module M00087, complete in this genome)
1) Palmitoyl-CoA <=> trans-Hexadec-2-enoyl-CoA. Palmitoyl-CoA + FAD <=> trans-Hexadec-2-enoyl-CoA + FADH2 (R01279, EC 1.3.99.-). Catalysed by acyl-CoA dehydrogenase: fadE (PSPO_a1204), PSPO_a1843, acd (PSPO_b0809).
2) trans-Hexadec-2-enoyl-CoA <=> (S)-3-Hydroxyhexadecanoyl-CoA. (S)-3-Hydroxyhexadecanoyl-CoA <=> trans-Hexadec-2-enoyl-CoA + H2O (R04738, EC 4.2.1.17). Catalysed by 3-hydroxyacyl-CoA dehydrogenase / enoyl-CoA hydratase / 3-hydroxybutyryl-CoA epimerase: fadJ (PSPO_a0939); 3-hydroxyacyl-CoA dehydrogenase / enoyl-CoA hydratase / 3-hydroxybutyryl-CoA epimerase / enoyl-CoA isomerase: fadB (PSPO_a0012).
3) (S)-3-Hydroxyhexadecanoyl-CoA <=> 3-Oxopalmitoyl-CoA. (S)-3-Hydroxyhexadecanoyl-CoA + NAD+ <=> 3-Oxopalmitoyl-CoA + NADH + H+ (R04737, EC 1.1.1.35). Catalysed by 3-hydroxyacyl-CoA dehydrogenase / enoyl-CoA hydratase / 3-hydroxybutyryl-CoA epimerase: fadJ; 3-hydroxyacyl-CoA dehydrogenase / enoyl-CoA hydratase / 3-hydroxybutyryl-CoA epimerase / enoyl-CoA isomerase: fadB.
4) 3-Oxopalmitoyl-CoA <=> Tetradecanoyl-CoA + Acetyl-CoA. Tetradecanoyl-CoA + Acetyl-CoA <=> CoA + 3-Oxopalmitoyl-CoA (R03991, EC 2.3.1.16). Catalysed by acetyl-CoA acyltransferase: fadA (PSPO_a0011), fadA (PSPO_a0938).
5) Tetradecanoyl-CoA <=> trans-Tetradec-2-enoyl-CoA. Tetradecanoyl-CoA + FAD <=> trans-Tetradec-2-enoyl-CoA + FADH2 (R03990, EC 1.3.99.-). Catalysed by acyl-CoA dehydrogenase: fadE, PSPO_a1843, acd.
6) trans-Tetradec-2-enoyl-CoA <=> (S)-3-Hydroxytetradecanoyl-CoA. (S)-3-Hydroxytetradecanoyl-CoA <=> trans-Tetradec-2-enoyl-CoA + H2O (R04740, EC 4.2.1.17). Catalysed by 3-hydroxyacyl-CoA dehydrogenase / enoyl-CoA hydratase / 3-hydroxybutyryl-CoA epimerase: fadJ; 3-hydroxyacyl-CoA dehydrogenase / enoyl-CoA hydratase / 3-hydroxybutyryl-CoA epimerase / enoyl-CoA isomerase: fadB.
7) (S)-3-Hydroxytetradecanoyl-CoA <=> 3-Oxotetradecanoyl-CoA. (S)-3-Hydroxytetradecanoyl-CoA + NAD+ <=> 3-Oxotetradecanoyl-CoA + NADH (R04739, EC 1.1.1.35). Catalysed by 3-hydroxyacyl-CoA dehydrogenase / enoyl-CoA hydratase / 3-hydroxybutyryl-CoA epimerase: fadJ; 3-hydroxyacyl-CoA dehydrogenase / enoyl-CoA hydratase / 3-hydroxybutyryl-CoA epimerase / enoyl-CoA isomerase: fadB.
8) 3-Oxotetradecanoyl-CoA <=> Lauroyl-CoA + Acetyl-CoA. Lauroyl-CoA + Acetyl-CoA <=> CoA + 3-Oxotetradecanoyl-CoA (R03858, EC 2.3.1.16). Catalysed by acetyl-CoA acyltransferase: fadA.
9) Lauroyl-CoA <=> 2-trans-Dodecenoyl-CoA. Lauroyl-CoA + FAD <=> 2-trans-Dodecenoyl-CoA + FADH2 (R03857, EC 1.3.99.-). Catalysed by acyl-CoA dehydrogenase: fadE, PSPO_a1843, acd.
10) 2-trans-Dodecenoyl-CoA <=> (S)-3-Hydroxydodecanoyl-CoA. (S)-3-Hydroxydodecanoyl-CoA <=> 2-trans-Dodecenoyl-CoA + H2O (R04170, EC 4.2.1.17). Catalysed by 3-hydroxyacyl-CoA dehydrogenase / enoyl-CoA hydratase / 3-hydroxybutyryl-CoA epimerase: fadJ; 3-hydroxyacyl-CoA dehydrogenase / enoyl-CoA hydratase / 3-hydroxybutyryl-CoA epimerase / enoyl-CoA isomerase: fadB.
11) (S)-3-Hydroxydodecanoyl-CoA <=> 3-Oxododecanoyl-CoA. (S)-3-Hydroxydodecanoyl-CoA + NAD+ <=> 3-Oxododecanoyl-CoA + NADH + H+ (R04741, EC 1.1.1.35). Catalysed by 3-hydroxyacyl-CoA dehydrogenase / enoyl-CoA hydratase / 3-hydroxybutyryl-CoA epimerase: fadJ; 3-hydroxyacyl-CoA dehydrogenase / enoyl-CoA hydratase / 3-hydroxybutyryl-CoA epimerase / enoyl-CoA isomerase: fadB.
12) 3-Oxododecanoyl-CoA <=> Decanoyl-CoA + Acetyl-CoA. Decanoyl-CoA + Acetyl-CoA <=> CoA + 3-Oxododecanoyl-CoA (R04742, EC 2.3.1.16). Catalysed by acetyl-CoA acyltransferase: fadA.
13) Decanoyl-CoA <=> trans-Dec-2-enoyl-CoA. Decanoyl-CoA + FAD <=> trans-Dec-2-enoyl-CoA + FADH2 (R04754, EC 1.3.99.-). Catalysed by acyl-CoA dehydrogenase: fadE, PSPO_a1843, acd.
14) trans-Dec-2-enoyl-CoA <=> (S)-Hydroxydecanoyl-CoA. (S)-Hydroxydecanoyl-CoA <=> trans-Dec-2-enoyl-CoA + H2O (R04744, EC 4.2.1.17). Catalysed by 3-hydroxyacyl-CoA dehydrogenase / enoyl-CoA hydratase / 3-hydroxybutyryl-CoA epimerase: fadJ; 3-hydroxyacyl-CoA dehydrogenase / enoyl-CoA hydratase / 3-hydroxybutyryl-CoA epimerase / enoyl-CoA isomerase: fadB.
15) (S)-Hydroxydecanoyl-CoA <=> 3-Oxodecanoyl-CoA. Reaction R04743. No gene is listed for this step.
16) 3-Oxodecanoyl-CoA <=> Octanoyl-CoA + Acetyl-CoA. Octanoyl-CoA + Acetyl-CoA <=> CoA + 3-Oxodecanoyl-CoA (R03778, EC 2.3.1.16). Catalysed by acetyl-CoA acyltransferase: fadA.
17) Octanoyl-CoA <=> trans-Oct-2-enoyl-CoA. Octanoyl-CoA + FAD <=> trans-Oct-2-enoyl-CoA + FADH2 (R03777, EC 1.3.99.-). Catalysed by acyl-CoA dehydrogenase: fadE, PSPO_a1843, acd.
18) trans-Oct-2-enoyl-CoA <=> (S)-3-Hydroxyoctanoyl-CoA. (S)-3-Hydroxyoctanoyl-CoA <=> trans-Oct-2-enoyl-CoA + H2O (R04746, EC 4.2.1.17). Catalysed by 3-hydroxyacyl-CoA dehydrogenase / enoyl-CoA hydratase / 3-hydroxybutyryl-CoA epimerase: fadJ; 3-hydroxyacyl-CoA dehydrogenase / enoyl-CoA hydratase / 3-hydroxybutyryl-CoA epimerase / enoyl-CoA isomerase: fadB.
19) (S)-3-Hydroxyoctanoyl-CoA <=> 3-Oxooctanoyl-CoA. (S)-3-Hydroxyoctanoyl-CoA + NAD+ <=> 3-Oxooctanoyl-CoA + NADH + H+ (R04745, EC 1.1.1.35). Catalysed by 3-hydroxyacyl-CoA dehydrogenase / enoyl-CoA hydratase / 3-hydroxybutyryl-CoA epimerase: fadJ; 3-hydroxyacyl-CoA dehydrogenase / enoyl-CoA hydratase / 3-hydroxybutyryl-CoA epimerase / enoyl-CoA isomerase: fadB.
20) 3-Oxooctanoyl-CoA <=> Hexanoyl-CoA + Acetyl-CoA. Hexanoyl-CoA + Acetyl-CoA <=> CoA + 3-Oxooctanoyl-CoA (R04747, EC 2.3.1.16). Catalysed by acetyl-CoA acyltransferase: fadA.
21) Hexanoyl-CoA <=> trans-Hex-2-enoyl-CoA. Hexanoyl-CoA + FAD <=> trans-Hex-2-enoyl-CoA + FADH2 (R04751, EC 1.3.99.-). Catalysed by acyl-CoA dehydrogenase: fadE, PSPO_a1843, acd.
22) trans-Hex-2-enoyl-CoA <=> (S)-Hydroxyhexanoyl-CoA. (S)-Hydroxyhexanoyl-CoA <=> trans-Hex-2-enoyl-CoA + H2O (R04749, EC 4.2.1.17). Catalysed by 3-hydroxyacyl-CoA dehydrogenase / enoyl-CoA hydratase / 3-hydroxybutyryl-CoA epimerase: fadJ; 3-hydroxyacyl-CoA dehydrogenase / enoyl-CoA hydratase / 3-hydroxybutyryl-CoA epimerase / enoyl-CoA isomerase: fadB.
23) (S)-Hydroxyhexanoyl-CoA <=> 3-Oxohexanoyl-CoA. (S)-Hydroxyhexanoyl-CoA + NAD+ <=> 3-Oxohexanoyl-CoA + NADH + H+ (R04748, EC 1.1.1.35). Catalysed by 3-hydroxyacyl-CoA dehydrogenase / enoyl-CoA hydratase / 3-hydroxybutyryl-CoA epimerase: fadJ; 3-hydroxyacyl-CoA dehydrogenase / enoyl-CoA hydratase / 3-hydroxybutyryl-CoA epimerase / enoyl-CoA isomerase: fadB.
24) 3-Oxohexanoyl-CoA <=> Butanoyl-CoA + Acetyl-CoA. Acetyl-CoA + Butanoyl-CoA <=> CoA + 3-Oxohexanoyl-CoA (R01177, EC 2.3.1.16, 2.3.1.9). Catalysed by acetyl-CoA C-acetyltransferase: atoB (PSPO_a1626); acetyl-CoA acyltransferase: fadA.
25) Butanoyl-CoA <=> Crotonoyl-CoA. Butanoyl-CoA + FAD <=> FADH2 + Crotonoyl-CoA (R01175, EC 1.3.99.-). Catalysed by acyl-CoA dehydrogenase: fadE, PSPO_a1843, acd.
26) Crotonoyl-CoA <=> (S)-3-Hydroxybutanoyl-CoA. (S)-3-Hydroxybutanoyl-CoA <=> Crotonoyl-CoA + H2O (R03026, EC 4.2.1.17). Catalysed by 3-hydroxyacyl-CoA dehydrogenase / enoyl-CoA hydratase / 3-hydroxybutyryl-CoA epimerase: fadJ; 3-hydroxyacyl-CoA dehydrogenase / enoyl-CoA hydratase / 3-hydroxybutyryl-CoA epimerase / enoyl-CoA isomerase: fadB.
27) (S)-3-Hydroxybutanoyl-CoA <=> Acetoacetyl-CoA. (S)-3-Hydroxybutanoyl-CoA + NAD+ <=> Acetoacetyl-CoA + NADH + H+ (R01975, EC 1.1.1.35). Catalysed by 3-hydroxyacyl-CoA dehydrogenase / enoyl-CoA hydratase / 3-hydroxybutyryl-CoA epimerase: fadJ; 3-hydroxyacyl-CoA dehydrogenase / enoyl-CoA hydratase / 3-hydroxybutyryl-CoA epimerase / enoyl-CoA isomerase: fadB.
28) Acetoacetyl-CoA <=> Acetyl-CoA. 2 Acetyl-CoA <=> CoA + Acetoacetyl-CoA (R00238, EC 2.3.1.16, 2.3.1.9). Catalysed by acetyl-CoA C-acetyltransferase: atoB; acetyl-CoA acyltransferase: fadA.

Tetrahydrofolate biosynthesis, GTP => THF (module M00126, complete in this genome)
1) GTP <=> Formamidopyrimidine nucleoside triphosphate. GTP + H2O <=> Formamidopyrimidine nucleoside triphosphate (R00428, EC 3.5.4.16). Catalysed by GTP cyclohydrolase IA: folE (PSPO_a3220), folE (PSPO_b0890).
2) Formamidopyrimidine nucleoside triphosphate <=> 2,5-Diaminopyrimidine nucleoside triphosphate. Formamidopyrimidine nucleoside triphosphate + H2O <=> 2,5-Diaminopyrimidine nucleoside triphosphate + Formate (R05046, EC 3.5.4.16). Catalysed by GTP cyclohydrolase IA: folE.
3) 2,5-Diaminopyrimidine nucleoside triphosphate <=> 2,5-Diamino-6-(5'-triphosphoryl-3',4'-trihydroxy-2'-oxopentyl)-amino-4-oxopyrimidine (R05048, EC 3.5.4.16). Catalysed by GTP cyclohydrolase IA: folE.
4) 2,5-Diamino-6-(5'-triphosphoryl-3',4'-trihydroxy-2'-oxopentyl)-amino-4-oxopyrimidine <=> 7,8-Dihydroneopterin 3'-triphosphate. 7,8-Dihydroneopterin 3'-triphosphate + H2O <=> 2,5-Diamino-6-(5'-triphosphoryl-3',4'-trihydroxy-2'-oxopentyl)-amino-4-oxopyrimidine (R04639, EC 3.5.4.16). Catalysed by GTP cyclohydrolase IA: folE.
5) 7,8-Dihydroneopterin 3'-triphosphate <=> Dihydroneopterin phosphate. 7,8-Dihydroneopterin 3'-triphosphate + H2O <=> Dihydroneopterin phosphate + Diphosphate (R04638, EC 3.6.1.67). Catalysed by dihydroneopterin triphosphate diphosphatase: nudB (PSPO_b0829).
6) Dihydroneopterin phosphate <=> 7,8-Dihydroneopterin. Reaction R04621. No gene is listed for this step.
  Alternative to steps 5-6: 7,8-Dihydroneopterin 3'-triphosphate <=> 7,8-Dihydroneopterin. 7,8-Dihydroneopterin 3'-triphosphate + 3 H2O <=> 7,8-Dihydroneopterin + 3 Orthophosphate (R04620, EC 3.1.3.1). Catalysed by alkaline phosphatase: phoA (PSPO_a2356), phoA (PSPO_b0838); alkaline phosphatase D: phoD (PSPO_a3164), phoD (PSPO_b0989).
7) 7,8-Dihydroneopterin <=> 6-(Hydroxymethyl)-7,8-dihydropterin. 7,8-Dihydroneopterin <=> Glycolaldehyde + 6-(Hydroxymethyl)-7,8-dihydropterin (R03504, EC 4.1.2.25). Catalysed by 7,8-dihydroneopterin aldolase/epimerase/oxygenase: folB (PSPO_a0548).
8) 6-(Hydroxymethyl)-7,8-dihydropterin <=> 6-Hydroxymethyl-7,8-dihydropterin diphosphate. ATP + 6-(Hydroxymethyl)-7,8-dihydropterin <=> AMP + 6-Hydroxymethyl-7,8-dihydropterin diphosphate (R03503, EC 2.7.6.3). Catalysed by 2-amino-4-hydroxy-6-hydroxymethyldihydropteridine diphosphokinase: folK (PSPO_a0549), folK (PSPO_a0582).
9) From the product of step 7: 6-(Hydroxymethyl)-7,8-dihydropterin <=> Dihydropteroate. 6-(Hydroxymethyl)-7,8-dihydropterin + 4-Aminobenzoate <=> Dihydropteroate + H2O (R03066, EC 2.5.1.15). Catalysed by dihydropteroate synthase: folP (PSPO_a1180).
10) From the product of step 8: 6-Hydroxymethyl-7,8-dihydropterin diphosphate <=> Dihydropteroate. 6-Hydroxymethyl-7,8-dihydropterin diphosphate + 4-Aminobenzoate <=> Diphosphate + Dihydropteroate (R03067, EC 2.5.1.15). Catalysed by dihydropteroate synthase: folP.
11) Dihydropteroate <=> Dihydrofolate. ATP + Dihydropteroate + L-Glutamate <=> ADP + Orthophosphate + Dihydrofolate (R02237, EC 6.3.2.12, 6.3.2.17). Catalysed by dihydrofolate synthase / folylpolyglutamate synthase: folC (PSPO_a2159).
12) Dihydrofolate <=> Tetrahydrofolate. Tetrahydrofolate + NAD+ <=> Dihydrofolate + NADH + H+ (R00936, EC 1.5.1.3). Catalysed by dihydrofolate reductase: folA (PSPO_a0650); dihydromonapterin reductase / dihydrofolate reductase: folM (PSPO_a3221). Alternatively: Tetrahydrofolate + NADP+ <=> Dihydrofolate + NADPH + H+ (R00939, EC 1.5.1.3). Catalysed by dihydrofolate reductase: folA; dihydromonapterin reductase / dihydrofolate reductase: folM.

Citrate cycle (TCA cycle, Krebs cycle) (module M00009, complete in this genome)
1) Acetyl-CoA + Oxaloacetate <=> Citrate. Citrate + CoA <=> Acetyl-CoA + H2O + Oxaloacetate (R00351, EC 2.3.3.1, 2.3.3.5). Catalysed by citrate synthase: gltA (PSPO_a1709); 2-methylcitrate synthase: prpC (PSPO_a1775).
2) Citrate <=> Isocitrate. Citrate <=> cis-Aconitate + H2O (R01325, EC 4.2.1.3). Catalysed by aconitate hydratase 2 / 2-methylisocitrate dehydratase: acnB (PSPO_a3013), acnB (PSPO_b1106). Then: Isocitrate <=> cis-Aconitate + H2O (R01900, EC 4.2.1.3). Catalysed by aconitate hydratase 2 / 2-methylisocitrate dehydratase: acnB. Alternatively: Citrate <=> Isocitrate (R01324, EC 4.2.1.3). Catalysed by aconitate hydratase 2 / 2-methylisocitrate dehydratase: acnB.
3) Isocitrate <=> 2-Oxoglutarate. Isocitrate + NADP+ <=> Oxalosuccinate + NADPH + H+ (R01899, EC 1.1.1.42). Catalysed by isocitrate dehydrogenase: icd (PSPO_a1521), icd (PSPO_a1544). Then: Oxalosuccinate <=> 2-Oxoglutarate + CO2 (R00268, EC 1.1.1.42). Catalysed by isocitrate dehydrogenase: icd. Alternatively: Isocitrate + NADP+ <=> 2-Oxoglutarate + CO2 + NADPH + H+ (R00267, EC 1.1.1.42). Catalysed by isocitrate dehydrogenase: icd. Alternatively: Isocitrate + NAD+ <=> 2-Oxoglutarate + CO2 + NADH + H+ (R00709, EC 1.1.1.41). Catalysed by isocitrate dehydrogenase (NAD+): PSPO_b0908.
4) 2-Oxoglutarate + Enzyme N6-(lipoyl)lysine => [Dihydrolipoyllysine-residue succinyltransferase] S-succinyldihydrolipoyllysine. 2-Oxoglutarate + Thiamin diphosphate <=> 3-Carboxy-1-hydroxypropyl-ThPP + CO2 (R00621, EC 1.2.4.2). Catalysed by 2-oxoglutarate dehydrogenase E1 component: sucA (PSPO_a1704). Then: 3-Carboxy-1-hydroxypropyl-ThPP + Enzyme N6-(lipoyl)lysine <=> [Dihydrolipoyllysine-residue succinyltransferase] S-succinyldihydrolipoyllysine + Thiamin diphosphate (R03316, EC 1.2.4.2). Catalysed by 2-oxoglutarate dehydrogenase E1 component: sucA. Alternatively: 2-Oxoglutarate + Enzyme N6-(lipoyl)lysine <=> [Dihydrolipoyllysine-residue succinyltransferase] S-succinyldihydrolipoyllysine + CO2 (R01700, EC 1.2.4.2). Catalysed by 2-oxoglutarate dehydrogenase E1 component: sucA.
5) [Dihydrolipoyllysine-residue succinyltransferase] S-succinyldihydrolipoyllysine => Succinyl-CoA + Enzyme N6-(dihydrolipoyl)lysine. Succinyl-CoA + Enzyme N6-(dihydrolipoyl)lysine <=> CoA + [Dihydrolipoyllysine-residue succinyltransferase] S-succinyldihydrolipoyllysine (R02570, EC 2.3.1.61). Catalysed by 2-oxoglutarate dehydrogenase E2 component (dihydrolipoamide succinyltransferase): sucB (PSPO_a1703).
6) Enzyme N6-(dihydrolipoyl)lysine <=> Enzyme N6-(lipoyl)lysine. Enzyme N6-(dihydrolipoyl)lysine + NAD+ <=> Enzyme N6-(lipoyl)lysine + NADH + H+ (R07618, EC 1.8.1.4). Catalysed by dihydrolipoyl dehydrogenase: pdhD (PSPO_a2368).
7) Succinyl-CoA <=> Succinate. ATP + Succinate + CoA <=> ADP + Orthophosphate + Succinyl-CoA (R00405, EC 6.2.1.5). Catalysed by succinyl-CoA synthetase alpha subunit: sucD (PSPO_a1701); succinyl-CoA synthetase beta subunit: sucC (PSPO_a1702).
8) Succinate <=> Fumarate. Quinone + Succinate <=> Hydroquinone + Fumarate (R02164, EC 1.3.5.1). Catalysed by succinate dehydrogenase flavoprotein subunit: sdhA (PSPO_a1706); succinate dehydrogenase iron-sulfur subunit: sdhB (PSPO_a1705); succinate dehydrogenase cytochrome b subunit: sdhC (PSPO_a1708), sdhC (PSPO_b1374); succinate dehydrogenase membrane anchor subunit: sdhD (PSPO_a1707), PSPO_b1373.
9) Fumarate <=> (S)-Malate. (S)-Malate <=> Fumarate + H2O (R01082, EC 4.2.1.2). Catalysed by fumarate hydratase, class I: fumA (PSPO_a1316); fumarate hydratase, class II: fumC (PSPO_b0793).
10) (S)-Malate <=> Oxaloacetate. (S)-Malate + NAD+ <=> Oxaloacetate + NADH + H+ (R00342, EC 1.1.1.37). Catalysed by malate dehydrogenase: mdh (PSPO_a2361).

Pentose phosphate pathway (Pentose phosphate cycle) (module M00004, complete in this genome)
1) beta-D-Glucose 6-phosphate <=> D-Glucono-1,5-lactone 6-phosphate. beta-D-Glucose 6-phosphate + NADP+ <=> D-Glucono-1,5-lactone 6-phosphate + NADPH + H+ (R02736, EC 1.1.1.363, 1.1.1.49). Catalysed by glucose-6-phosphate 1-dehydrogenase: zwf (PSPO_a1369). Alternatively: beta-D-Glucose 6-phosphate + NAD+ <=> D-Glucono-1,5-lactone 6-phosphate + NADH + H+ (R10907, EC 1.1.1.363). Catalysed by glucose-6-phosphate 1-dehydrogenase: zwf.
2) D-Glucono-1,5-lactone 6-phosphate <=> 6-Phospho-D-gluconate. D-Glucono-1,5-lactone 6-phosphate + H2O <=> 6-Phospho-D-gluconate (R02035, EC 3.1.1.31). Catalysed by 6-phosphogluconolactonase: devB (PSPO_a1370).
3) 6-Phospho-D-gluconate <=> D-Ribulose 5-phosphate. 6-Phospho-D-gluconate + NADP+ <=> D-Ribulose 5-phosphate + CO2 + NADPH + H+ (R01528, EC 1.1.1.44). Catalysed by 6-phosphogluconate dehydrogenase: gnd (PSPO_a1762). Alternatively: 6-Phospho-D-gluconate + NAD+ <=> D-Ribulose 5-phosphate + CO2 + NADH + H+ (R10221, EC 1.1.1.343). Catalysed by 6-phosphogluconate dehydrogenase: gnd.
4) D-Ribulose 5-phosphate <=> D-Xylulose 5-phosphate (R01529, EC 5.1.3.1). Catalysed by ribulose-phosphate 3-epimerase: rpe (PSPO_a2832).
5) From the product of step 3: D-Ribulose 5-phosphate <=> D-Ribose 5-phosphate. D-Ribose 5-phosphate <=> D-Ribulose 5-phosphate (R01056, EC 5.3.1.6). Catalysed by ribose 5-phosphate isomerase A: rpiA (PSPO_a2475).
6) D-Ribose 5-phosphate + D-Xylulose 5-phosphate <=> Sedoheptulose 7-phosphate + D-Glyceraldehyde 3-phosphate. Sedoheptulose 7-phosphate + D-Glyceraldehyde 3-phosphate <=> D-Ribose 5-phosphate + D-Xylulose 5-phosphate (R01641, EC 2.2.1.1). Catalysed by transketolase: tktA (PSPO_a0565).
7) Sedoheptulose 7-phosphate + D-Glyceraldehyde 3-phosphate <=> D-Erythrose 4-phosphate + D-Fructose 6-phosphate (R08575, EC 2.2.1.2). Catalysed by transaldolase: talA (PSPO_a0796).
8) D-Erythrose 4-phosphate + D-Xylulose 5-phosphate <=> D-Fructose 6-phosphate + D-Glyceraldehyde 3-phosphate. D-Fructose 6-phosphate + D-Glyceraldehyde 3-phosphate <=> D-Erythrose 4-phosphate + D-Xylulose 5-phosphate (R01067, EC 2.2.1.1). Catalysed by transketolase: tktA.
9) D-Fructose 6-phosphate <=> alpha-D-Glucose 6-phosphate. alpha-D-Glucose 6-phosphate <=> D-Fructose 6-phosphate (R13199, EC 5.3.1.9). Catalysed by glucose-6-phosphate isomerase: pgi (PSPO_a0795), pgi (PSPO_a1365).
10) alpha-D-Glucose 6-phosphate <=> beta-D-Glucose 6-phosphate (R02739, EC 5.1.3.15, 5.3.1.9). Catalysed by glucose-6-phosphate 1-epimerase: PSPO_a3169; glucose-6-phosphate isomerase: pgi.

Valine/isoleucine biosynthesis, pyruvate => valine / 2-oxobutanoate => isoleucine (module M00019, complete in this genome)
1) Pyruvate <=> (S)-2-Acetolactate. (S)-2-Acetolactate + CO2 <=> 2 Pyruvate (R00226, EC 2.2.1.6). Catalysed by acetolactate synthase I/II/III large subunit: ilvB (PSPO_a2908), ilvB (PSPO_b0911); acetolactate synthase I/III small subunit: ilvH (PSPO_b0912); acetolactate synthase II small subunit: ilvM (PSPO_a2907).
2) (S)-2-Acetolactate <=> 3-Hydroxy-3-methyl-2-oxobutanoic acid (R05071, EC 1.1.1.86). Catalysed by ketol-acid reductoisomerase: ilvC (PSPO_a1151).
3) 3-Hydroxy-3-methyl-2-oxobutanoic acid => (R)-2,3-Dihydroxy-3-methylbutanoate. (R)-2,3-Dihydroxy-3-methylbutanoate + NADP+ <=> 3-Hydroxy-3-methyl-2-oxobutanoic acid + NADPH + H+ (R04440, EC 1.1.1.86). Catalysed by ketol-acid reductoisomerase: ilvC.
  Alternative to steps 2-3: (S)-2-Acetolactate => (R)-2,3-Dihydroxy-3-methylbutanoate. (R)-2,3-Dihydroxy-3-methylbutanoate + NADP+ <=> (S)-2-Acetolactate + NADPH + H+ (R04439, EC 1.1.1.86). Catalysed by ketol-acid reductoisomerase: ilvC.
